Fatty acid degradation in alpha proteobacterium HIMB59
Subsystem of Path2Models BMID000000142319, a genome-scale metabolic model of alpha proteobacterium HIMB59. It holds 11 reactions and 4 genes.
The model assigns no subsystems; reactions are grouped by the KEGG pathway of their KEGG reaction, so a group may be only a fragment of its pathway. Arrows are two-way because the pipeline did not curate directions.

1. (S)-3-Hydroxybutanoyl-CoA:NAD+ oxidoreductase, EC 1.1.1.157, 1.1.1.211, 1.1.1.35
   H(+) + NADH(2-) + acetoacetyl-CoA(4-) ⇌ (S)-3-hydroxybutanoyl-CoA(4-) + NAD(+)  (intracellular)
   Genes: HIMB59_00005790
   KEGG R01975

2. (S)-hydroxyhexanoyl-CoA:NAD+ oxidoreductase, EC 1.1.1.211, 1.1.1.35
   H(+) + NADH(2-) + 3-oxohexanoyl-CoA ⇌ (S)-3-hydroxyhexanoyl-CoA + NAD(+)  (intracellular)
   Genes: HIMB59_00005790
   KEGG R04748

3. (S)-hydroxyoctanoyl-CoA:NAD+ oxidoreductase, EC 1.1.1.211, 1.1.1.35
   H(+) + NADH(2-) + 3-oxooctanoyl-CoA ⇌ (S)-3-hydroxyoctanoyl-CoA + NAD(+)  (intracellular)
   Genes: HIMB59_00005790
   KEGG R04745

4. (S)-hydroxydecanoyl-CoA:NAD+ oxidoreductase, EC 1.1.1.211, 1.1.1.35
   H(+) + NADH(2-) + 3-oxodecanoyl-CoA ⇌ (S)-3-hydroxydecanoyl-CoA + NAD(+)  (intracellular)
   Genes: HIMB59_00005790
   KEGG R04743

5. (S)-3-hydroxydodecanoyl-CoA:NAD+ oxidoreductase, EC 1.1.1.211, 1.1.1.35
   H(+) + NADH(2-) + 3-oxolauroyl-CoA ⇌ (S)-3-hydroxylauroyl-CoA + NAD(+)  (intracellular)
   Genes: HIMB59_00005790
   KEGG R04741

6. primary_alcohol:NAD+ oxidoreductase, EC 1.1.1.1, 1.1.1.71
   H(+) + NADH(2-) + aldehyde ⇌ NAD(+) + a primary alcohol  (intracellular)
   Genes: HIMB59_00005350
   KEGG R00623, R07326

7. (S)-3-Hydroxytetradecanoyl-CoA:NAD+ oxidoreductase, EC 1.1.1.211, 1.1.1.35
   H(+) + NADH(2-) + 3-oxotetradecanoyl-CoA ⇌ (S)-3-hydroxytetradecanoyl-CoA + NAD(+)  (intracellular)
   Genes: HIMB59_00005790
   KEGG R04739

8. (S)-3-Hydroxyhexadecanoyl-CoA:NAD+ oxidoreductase, EC 1.1.1.211, 1.1.1.35
   H(+) + NADH(2-) + 3-oxopalmitoyl-CoA(4-) ⇌ NAD(+) + (S)-3-hydroxypalmitoyl-CoA  (intracellular)
   Genes: HIMB59_00005790
   KEGG R04737

9. butanoyl-CoA:acetyl-CoA C-butanoyltransferase, EC 2.3.1.155, 2.3.1.16, 2.3.1.9
   CoA + 3-oxohexanoyl-CoA ⇌ acetyl-CoA(4-) + butanoyl-CoA  (intracellular)
   Genes: HIMB59_00002740
   KEGG R01177

10. Acetyl-CoA:acetyl-CoA C-acetyltransferase, EC 2.3.1.16, 2.3.1.9
   CoA + acetoacetyl-CoA(4-) ⇌ 2 acetyl-CoA(4-)  (intracellular)
   Genes: HIMB59_00002740
   KEGG R00238

11. Palmitate:CoA ligase (AMP-forming), EC 6.2.1.12, 6.2.1.3
   diphosphate(3-) + AMP + palmitoyl-CoA ⇌ palmitate + CoA + ATP  (intracellular)
   Genes: HIMB59_00010660
   KEGG R01280

Genes: HIMB59_00005790, HIMB59_00002740, HIMB59_00005350, HIMB59_00010660